Propanoate metabolism in Myroides odoratimimus CCUG 10230
Subsystem of AGORA2 Myroides odoratimimus CCUG 10230, a genome-scale metabolic model of Myroides odoratimimus CCUG 10230, version 2.01. It holds 3 reactions and 8 genes.
Reactions are grouped by the subsystem they have in other AGORA2 strains.

1. Acetoacetyl Coenzyme A:Acetate Coa-Transferase, EC 6.2.1.16
   Acetoacetate + ATP + CoA -> Acetoacetyl-CoA + AMP + Diphosphate  (cytoplasm)
   Genes: HMPREF9712_RS00405 or (unknown gene and (HMPREF9712_RS07885 or HMPREF9712_RS06220 or HMPREF9712_RS00405))

2. Acetate Coenzyme A Ligase (ADP-Forming), EC 6.2.1.13
   ATP + CoA + Propionate -> ADP + phosphate + Propanoyl-CoA  (cytoplasm)
   Genes: unknown gene and (HMPREF9712_RS09910 or HMPREF9712_RS12350)

3. Methylmalonyl-CoA mutase, EC 5.4.99.2
   Succinyl-CoA <-> (R)-methylmalonyl-CoA(5-)  (cytoplasm)
   Genes: HMPREF9712_RS04205 or HMPREF9712_RS04210 or HMPREF9712_RS08240

Genes: HMPREF9712_RS00405, HMPREF9712_RS07885, HMPREF9712_RS06220, HMPREF9712_RS09910, HMPREF9712_RS12350, HMPREF9712_RS04205, HMPREF9712_RS04210, HMPREF9712_RS08240